# Metabolic pathways - Methylocapsa sp. D3K7 (part 3 of 7)
KEGG pathway medk01100
Organism: Methylocapsa sp. D3K7 (Prokaryotes > Bacteria > Alphaproteobacteria > Methylocapsa)
Genes are placed on KEGG's reference pathway by orthology. The organism may not use every step.

Serine biosynthesis, glycerate-3P => serine (module M00020, complete in this genome):
Step 2: 3-Phosphonooxypyruvate <=> O-Phospho-L-serine. O-Phospho-L-serine + 2-Oxoglutarate <=> 3-Phosphonooxypyruvate + L-Glutamate (R04173, EC 2.6.1.52). Catalysed by phosphoserine aminotransferase: QEV83_06060.
Step 3: O-Phospho-L-serine <=> L-Serine. O-Phospho-L-serine + H2O <=> L-Serine + Orthophosphate (R00582, EC 3.1.3.3). Catalysed by phosphoserine phosphatase: serB (QEV83_13335).

Proline biosynthesis, glutamate => proline (module M00015, complete in this genome):
Step 1: L-Glutamate <=> L-Glutamyl 5-phosphate. ATP + L-Glutamate <=> ADP + L-Glutamyl 5-phosphate (R00239, EC 2.7.2.11). Catalysed by glutamate 5-kinase: proB (QEV83_14735).
Step 2: L-Glutamyl 5-phosphate <=> L-Glutamate 5-semialdehyde. L-Glutamate 5-semialdehyde + Orthophosphate + NADP+ <=> L-Glutamyl 5-phosphate + NADPH + H+ (R03313, EC 1.2.1.41). Catalysed by glutamate-5-semialdehyde dehydrogenase: QEV83_14730.
Step 3: L-Glutamate 5-semialdehyde <=> (S)-1-Pyrroline-5-carboxylate. L-Glutamate 5-semialdehyde <=> (S)-1-Pyrroline-5-carboxylate + H2O (R03314). Non-enzymatic.
Step 4: (S)-1-Pyrroline-5-carboxylate <=> L-Proline. L-Proline + NADP+ <=> (S)-1-Pyrroline-5-carboxylate + NADPH + H+ (R01251, EC 1.5.1.2). Catalysed by pyrroline-5-carboxylate reductase: proC (QEV83_15025).

Propanoyl-CoA metabolism, propanoyl-CoA => succinyl-CoA (module M00741, complete in this genome):
Step 1: Propanoyl-CoA <=> (S)-Methylmalonyl-CoA. ATP + Propanoyl-CoA + HCO3- <=> ADP + Orthophosphate + (S)-Methylmalonyl-CoA (R01859, EC 6.4.1.3). Catalysed by propionyl-CoA carboxylase alpha subunit: QEV83_19210; propionyl-CoA carboxylase beta subunit: QEV83_19195.
Step 2: (S)-Methylmalonyl-CoA <=> (R)-Methylmalonyl-CoA. (R)-Methylmalonyl-CoA <=> (S)-Methylmalonyl-CoA (R02765, EC 5.1.99.1). Catalysed by methylmalonyl-CoA/ethylmalonyl-CoA epimerase: mce (QEV83_05960).
Step 3: (R)-Methylmalonyl-CoA <=> Succinyl-CoA (R00833, EC 5.4.99.2). Catalysed by methylmalonyl-CoA mutase: scpA (QEV83_13295), QEV83_13305.

Phosphatidylcholine (PC) biosynthesis, PE => PC (module M00091, complete in this genome):
Step 1: Phosphatidylethanolamine <=> Phosphatidyl-N-methylethanolamine. S-Adenosyl-L-methionine + Phosphatidylethanolamine <=> S-Adenosyl-L-homocysteine + Phosphatidyl-N-methylethanolamine (R02056, EC 2.1.1.17). Catalysed by phosphatidylethanolamine/phosphatidyl-N-methylethanolamine N-methyltransferase: QEV83_00030, QEV83_00280, QEV83_05150.
Step 2: Phosphatidyl-N-methylethanolamine <=> Phosphatidyl-N-dimethylethanolamine. S-Adenosyl-L-methionine + Phosphatidyl-N-methylethanolamine <=> S-Adenosyl-L-homocysteine + Phosphatidyl-N-dimethylethanolamine (R03424, EC 2.1.1.71). Catalysed by phosphatidylethanolamine/phosphatidyl-N-methylethanolamine N-methyltransferase: QEV83_00030, QEV83_00280, QEV83_05150.
Step 3: Phosphatidyl-N-dimethylethanolamine <=> Phosphatidylcholine. S-Adenosyl-L-methionine + Phosphatidyl-N-dimethylethanolamine <=> S-Adenosyl-L-homocysteine + Phosphatidylcholine (R01320, EC 2.1.1.71). Catalysed by phosphatidylethanolamine/phosphatidyl-N-methylethanolamine N-methyltransferase: QEV83_00030, QEV83_00280, QEV83_05150.

Phosphatidylethanolamine (PE) biosynthesis, PA => PS => PE (module M00093, complete in this genome):
Step 1: Phosphatidate <=> CDP-diacylglycerol. CTP + Phosphatidate <=> Diphosphate + CDP-diacylglycerol (R01799, EC 2.7.7.41). Catalysed by phosphatidate cytidylyltransferase: QEV83_03405.
Step 2: CDP-diacylglycerol <=> Phosphatidylserine. CDP-diacylglycerol + L-Serine <=> CMP + Phosphatidylserine (R01800, EC 2.7.8.8). Catalysed by CDP-diacylglycerol---serine O-phosphatidyltransferase: pssA (QEV83_02045).
Step 3: Phosphatidylserine <=> Phosphatidylethanolamine. Phosphatidylserine <=> Phosphatidylethanolamine + CO2 (R02055, EC 4.1.1.65). Catalysed by phosphatidylserine decarboxylase: asd (QEV83_00295), QEV83_09710.

GDP-Man biosynthesis, Fru-6P => GDP-Man (module M01000, complete in this genome):
Step 1: D-Fructose 6-phosphate <=> D-Mannose 6-phosphate. D-Mannose 6-phosphate <=> D-Fructose 6-phosphate (R00772, EC 5.3.1.8). Catalysed by mannose-6-phosphate isomerase: QEV83_06645; mannose-1-phosphate guanylyltransferase / mannose-6-phosphate isomerase: QEV83_12575.
Step 2: D-Mannose 6-phosphate <=> D-Mannose 1-phosphate (R01818, EC 5.4.2.8). Catalysed by phosphomannomutase / phosphoglucomutase: QEV83_07545.
Step 3: D-Mannose 1-phosphate <=> GDP-mannose. GTP + D-Mannose 1-phosphate <=> Diphosphate + GDP-mannose (R00885, EC 2.7.7.13). Catalysed by mannose-1-phosphate guanylyltransferase / mannose-6-phosphate isomerase: QEV83_12575.

Cysteine biosynthesis, serine => cysteine (module M00021, complete in this genome):
Step 1: L-Serine <=> O-Acetyl-L-serine. L-Serine + Acetyl-CoA <=> O-Acetyl-L-serine + CoA (R00586, EC 2.3.1.30). Catalysed by serine O-acetyltransferase: QEV83_02025, cysE (QEV83_10705), cysE (QEV83_19080).
Step 2: O-Acetyl-L-serine + Hydrogen sulfide <=> L-Cysteine. O-Acetyl-L-serine + Hydrogen sulfide <=> L-Cysteine + Acetate (R00897, EC 2.5.1.47). Catalysed by cysteine synthase: cysK (QEV83_07465), QEV83_13095.

Glutathione biosynthesis, glutamate => glutathione (module M00118, complete in this genome):
Step 1: L-Glutamate <=> gamma-L-Glutamyl-L-cysteine. ATP + L-Glutamate + L-Cysteine <=> ADP + Orthophosphate + gamma-L-Glutamyl-L-cysteine (R00894, EC 6.3.2.2). Catalysed by glutamate---cysteine ligase: QEV83_19295.
Step 2: gamma-L-Glutamyl-L-cysteine <=> Glutathione. ATP + gamma-L-Glutamyl-L-cysteine + Glycine <=> ADP + Orthophosphate + Glutathione (R00497, EC 6.3.2.3). Catalysed by glutathione synthase: gshB (QEV83_09990).

Phosphate acetyltransferase-acetate kinase pathway, acetyl-CoA => acetate (module M00579, complete in this genome):
Step 1: Acetyl-CoA <=> Acetyl phosphate. Acetyl-CoA + Orthophosphate <=> CoA + Acetyl phosphate (R00230, EC 2.3.1.8). Catalysed by phosphate acetyltransferase: QEV83_08310, QEV83_11020.
Step 2: Acetyl phosphate <=> Acetate. ATP + Acetate <=> ADP + Acetyl phosphate (R00315, EC 2.7.2.1). Catalysed by acetate kinase: QEV83_08315, QEV83_11015.

Methane oxidation, methanotroph, methane => formaldehyde (module M00174, complete in this genome):
Step 1: Methane <=> Methanol. Methane + Hydroquinone + Oxygen <=> Methanol + Quinone + H2O (R09518, EC 1.14.18.3). Catalysed by methane monooxygenase subunit A: amoA (QEV83_09615); methane/ammonia monooxygenase subunit B: amoB (QEV83_09610); methane/ammonia monooxygenase subunit C: amoC (QEV83_01610), amoC (QEV83_03090), amoC (QEV83_05850), amoC (QEV83_09620).
Step 2: Methanol <=> Formaldehyde. Methanol + 2 Ferricytochrome cL <=> Formaldehyde + 2 Ferrocytochrome cL + 2 H+ (R01146, EC 1.1.2.10, 1.1.2.7). Catalysed by methanol dehydrogenase (cytochrome c) subunit 1: QEV83_08155; methanol dehydrogenase (cytochrome c) subunit 2: QEV83_08170; lanthanide-dependent methanol dehydrogenase: QEV83_18970.

CAM (Crassulacean acid metabolism), light (module M00169, complete in this genome):
Step 1: (S)-Malate <=> Pyruvate + CO2. (S)-Malate + NADP+ <=> Pyruvate + CO2 + NADPH + H+ (R00216, EC 1.1.1.40). Catalysed by malate dehydrogenase (oxaloacetate-decarboxylating)(NADP+): QEV83_15750.
Step 2: Pyruvate <=> Phosphoenolpyruvate. ATP + Pyruvate + Orthophosphate <=> AMP + Phosphoenolpyruvate + Diphosphate (R00206, EC 2.7.9.1). Catalysed by pyruvate, orthophosphate dikinase: ppdK (QEV83_04775).

Proline degradation, proline => glutamate (module M00970, complete in this genome):
Step 1: L-Proline <=> (S)-1-Pyrroline-5-carboxylate. L-Proline + Quinone <=> (S)-1-Pyrroline-5-carboxylate + Hydroquinone (R01253, EC 1.5.5.2). Catalysed by RHH-type transcriptional regulator, proline utilization regulon repressor / proline dehydrogenase / delta 1-pyrroline-5-carboxylate dehydrogenase: putA (QEV83_00015).
Step 2: (S)-1-Pyrroline-5-carboxylate <=> L-Glutamate 5-semialdehyde. L-Glutamate 5-semialdehyde <=> (S)-1-Pyrroline-5-carboxylate + H2O (R03314). Non-enzymatic.
Step 3: L-Glutamate 5-semialdehyde <=> L-Glutamate. L-Glutamate 5-semialdehyde + NADP+ + H2O <=> L-Glutamate + NADPH + H+ (R13148, EC 1.2.1.88). Catalysed by RHH-type transcriptional regulator, proline utilization regulon repressor / proline dehydrogenase / delta 1-pyrroline-5-carboxylate dehydrogenase: putA.

UDP-GlcA/GalA biosynthesis, UDP-Glc => UDP-GlcA => UDP-GalA (module M00999, complete in this genome):
Step 1: UDP-glucose <=> UDP-glucuronate. UDP-glucose + H2O + 2 NAD+ <=> UDP-glucuronate + 2 NADH + 2 H+ (R00286, EC 1.1.1.22). Catalysed by UDPglucose 6-dehydrogenase: QEV83_04335.
Step 2: UDP-glucuronate <=> UDP-D-galacturonate (R01385, EC 5.1.3.6). Catalysed by UDP-glucuronate 4-epimerase: QEV83_07915.

UDP-Galf biosynthesis, UDP-Glc => UDP-Galf (module M01004, complete in this genome):
Step 1: UDP-glucose <=> UDP-alpha-D-galactose (R00291, EC 5.1.3.2). Catalysed by UDP-glucose 4-epimerase: galE (QEV83_12140).
Step 2: UDP-alpha-D-galactose <=> UDP-alpha-D-galactofuranose (R00505, EC 5.4.99.9). Catalysed by UDP-galactopyranose mutase: glf (QEV83_16990).

Reductive pentose phosphate cycle (Calvin cycle) (module M00165, partly present):
Step 1: CO2 + D-Ribulose 1,5-bisphosphate <=> 3-Phospho-D-glycerate. Reaction R00024. No gene is listed for this step.
Step 2: 3-Phospho-D-glycerate <=> 3-Phospho-D-glyceroyl phosphate. Reaction R01512 (QEV83_09580), as in step 4 of module M00003.
Step 3: 3-Phospho-D-glyceroyl phosphate <=> D-Glyceraldehyde 3-phosphate. Reaction R01061 (gap), as in step 5 of module M00003.
Step 4: D-Glyceraldehyde 3-phosphate <=> Glycerone phosphate. Reaction R01015 (tpiA), as in step 6 of module M00003.
Step 5: D-Glyceraldehyde 3-phosphate + Glycerone phosphate <=> D-Fructose 1,6-bisphosphate. Reaction R01068 (fba), as in step 7 of module M00003.
Step 6: D-Fructose 1,6-bisphosphate <=> D-Fructose 6-phosphate. Reaction R00762 (QEV83_05290), as in step 8 of module M00003.
Step 7: D-Fructose 6-phosphate + D-Glyceraldehyde 3-phosphate <=> D-Erythrose 4-phosphate + D-Xylulose 5-phosphate. Reaction R01067 (tkt), as in step 8 of module M00004.
Step 8: D-Erythrose 4-phosphate + Glycerone phosphate <=> Sedoheptulose 1,7-bisphosphate. Sedoheptulose 1,7-bisphosphate <=> Glycerone phosphate + D-Erythrose 4-phosphate (R01829, EC 4.1.2.13). Catalysed by fructose-bisphosphate aldolase, class II: fba.
Step 9: From the product of step 7: D-Erythrose 4-phosphate + D-Fructose 6-phosphate <=> Sedoheptulose 7-phosphate + D-Glyceraldehyde 3-phosphate. Reaction R08575 (tal), as in step 7 of module M00004.
Step 10: From the product of step 8: Sedoheptulose 1,7-bisphosphate <=> Sedoheptulose 7-phosphate. Reaction R01845. No gene is listed for this step.
Step 11: Sedoheptulose 7-phosphate + D-Glyceraldehyde 3-phosphate <=> D-Ribose 5-phosphate + D-Xylulose 5-phosphate. Reaction R01641 (tkt), as in step 6 of module M00004.
Step 12: D-Ribose 5-phosphate <=> D-Ribulose 5-phosphate. Reaction R01056 (rpiA), as in step 5 of module M00004.
Step 13: From the product of step 11: D-Xylulose 5-phosphate <=> D-Ribulose 5-phosphate. Reaction R01529 (rpe), as in step 4 of module M00004.
Step 14: D-Ribulose 5-phosphate <=> D-Ribulose 1,5-bisphosphate. ATP + D-Ribulose 5-phosphate <=> ADP + D-Ribulose 1,5-bisphosphate (R01523, EC 2.7.1.19). Catalysed by phosphoribulokinase: QEV83_05285.

Cobalamin biosynthesis, anaerobic, uroporphyrinogen III => sirohydrochlorin => cobyrinate a,c-diamide (module M00924, partly present):
Step 1: Uroporphyrinogen III <=> Precorrin 2. 2 S-Adenosyl-L-methionine + Uroporphyrinogen III <=> 2 S-Adenosyl-L-homocysteine + Precorrin 2 (R03194, EC 2.1.1.107). Catalysed by uroporphyrin-III C-methyltransferase / precorrin-2 dehydrogenase / sirohydrochlorin ferrochelatase: cysG (QEV83_17785).
Step 2: Precorrin 2 <=> Sirohydrochlorin. Precorrin 2 + NAD+ <=> Sirohydrochlorin + NADH + H+ (R03947, EC 1.3.1.76). Catalysed by uroporphyrin-III C-methyltransferase / precorrin-2 dehydrogenase / sirohydrochlorin ferrochelatase: cysG.
Step 3: Sirohydrochlorin <=> Cobalt-sirohydrochlorin. Reaction R05807. No gene is listed for this step.
Step 4: Cobalt-sirohydrochlorin <=> Cobalt-factor III. Cobalt-sirohydrochlorin + S-Adenosyl-L-methionine <=> Cobalt-factor III + S-Adenosyl-L-homocysteine (R05808, EC 2.1.1.151). Catalysed by precorrin-2/cobalt-factor-2 C20-methyltransferase: QEV83_04150.
Step 5: Cobalt-factor III <=> Cobalt-precorrin 4. S-Adenosyl-L-methionine + Cobalt-factor III + Reduced acceptor <=> S-Adenosyl-L-homocysteine + Cobalt-precorrin 4 + Acceptor (R11580, EC 2.1.1.272). Catalysed by precorrin-3B C17-methyltransferase / cobalt-factor III methyltransferase: cobJ (QEV83_04155).
Step 6: Cobalt-precorrin 4 <=> Cobalt-precorrin 5A. Cobalt-precorrin 4 + S-Adenosyl-L-methionine <=> Cobalt-precorrin 5A + S-Adenosyl-L-homocysteine (R05810, EC 2.1.1.271). Catalysed by precorrin-4/cobalt-precorrin-4 C11-methyltransferase: cobM (QEV83_08365).
Step 7: Cobalt-precorrin 5A <=> Cobalt-precorrin 5B. Cobalt-precorrin 5A + H2O <=> Cobalt-precorrin 5B + Acetaldehyde (R07772, EC 3.7.1.12). Catalysed by cobalt-precorrin 5A hydrolase: QEV83_08370.
Step 8: Cobalt-precorrin 5B <=> Cobalt-precorrin 6. Cobalt-precorrin 5B + S-Adenosyl-L-methionine <=> Cobalt-precorrin 6 + S-Adenosyl-L-homocysteine (R07773, EC 2.1.1.195). Catalysed by cobalt-precorrin-5B (C1)-methyltransferase: QEV83_08360.
Step 9: Cobalt-precorrin 6 <=> Cobalt-dihydro-precorrin 6. Cobalt-precorrin 6 + NADH + H+ <=> Cobalt-dihydro-precorrin 6 + NAD+ (R05812, EC 1.3.1.106). Catalysed by precorrin-6A/cobalt-precorrin-6A reductase: QEV83_04160.
Step 10: Cobalt-dihydro-precorrin 6 <=> Cobalt-precorrin 7. Cobalt-dihydro-precorrin 6 + S-Adenosyl-L-methionine <=> Cobalt-precorrin 7 + S-Adenosyl-L-homocysteine + CO2 (R07774, EC 2.1.1.196). Catalysed by precorrin-6B C5,15-methyltransferase / cobalt-precorrin-6B C5,C15-methyltransferase: cbiE (QEV83_04165).
Step 11: Cobalt-precorrin 7 <=> Cobalt-precorrin 8. Cobalt-precorrin 7 + S-Adenosyl-L-methionine <=> Cobalt-precorrin 8 + S-Adenosyl-L-homocysteine (R07775, EC 2.1.1.289). Catalysed by precorrin-6B C5,15-methyltransferase / cobalt-precorrin-6B C5,C15-methyltransferase: cbiE.
Step 12: Cobalt-precorrin 8 <=> Cobyrinate (R05814, EC 5.4.99.60). Catalysed by precorrin-8X/cobalt-precorrin-8 methylmutase: QEV83_04145.
Step 13: Cobyrinate <=> Cob(II)yrinate a,c diamide. Cobyrinate + 2 L-Glutamine + 2 ATP + 2 H2O <=> Cob(II)yrinate a,c diamide + 2 L-Glutamate + 2 ADP + 2 Orthophosphate (R05815, EC 6.3.5.11). Catalysed by cobyrinic acid a,c-diamide synthase: QEV83_08355.

Tetrahydrofolate biosynthesis, GTP => THF (module M00126, partly present):
Step 1: GTP <=> Formamidopyrimidine nucleoside triphosphate. Reaction R00428 (folE), as in step 1 of module M00988.
Step 2: Formamidopyrimidine nucleoside triphosphate <=> 2,5-Diaminopyrimidine nucleoside triphosphate. Reaction R05046 (folE), as in step 2 of module M00988.
Step 3: 2,5-Diaminopyrimidine nucleoside triphosphate <=> 2,5-Diamino-6-(5'-triphosphoryl-3',4'-trihydroxy-2'-oxopentyl)-amino-4-oxopyrimidine. Reaction R05048 (folE), as in step 3 of module M00988.
Step 4: 2,5-Diamino-6-(5'-triphosphoryl-3',4'-trihydroxy-2'-oxopentyl)-amino-4-oxopyrimidine <=> 7,8-Dihydroneopterin 3'-triphosphate. Reaction R04639 (folE), as in step 4 of module M00988.
Step 5: 7,8-Dihydroneopterin 3'-triphosphate <=> Dihydroneopterin phosphate. Reaction R04638. No gene is listed for this step.
Step 6: Dihydroneopterin phosphate <=> 7,8-Dihydroneopterin. Reaction R04621. No gene is listed for this step.
Step 7: 7,8-Dihydroneopterin <=> 6-(Hydroxymethyl)-7,8-dihydropterin. Reaction R03504. No gene is listed for this step.
Step 8: 6-(Hydroxymethyl)-7,8-dihydropterin <=> 6-Hydroxymethyl-7,8-dihydropterin diphosphate. ATP + 6-(Hydroxymethyl)-7,8-dihydropterin <=> AMP + 6-Hydroxymethyl-7,8-dihydropterin diphosphate (R03503, EC 2.7.6.3). Catalysed by 2-amino-4-hydroxy-6-hydroxymethyldihydropteridine diphosphokinase: folK (QEV83_11675).
Step 9: From the product of step 7: 6-(Hydroxymethyl)-7,8-dihydropterin <=> Dihydropteroate. 6-(Hydroxymethyl)-7,8-dihydropterin + 4-Aminobenzoate <=> Dihydropteroate + H2O (R03066, EC 2.5.1.15). Catalysed by dihydropteroate synthase: folP (QEV83_11680).
Step 10: From the product of step 8: 6-Hydroxymethyl-7,8-dihydropterin diphosphate <=> Dihydropteroate. 6-Hydroxymethyl-7,8-dihydropterin diphosphate + 4-Aminobenzoate <=> Diphosphate + Dihydropteroate (R03067, EC 2.5.1.15). Catalysed by dihydropteroate synthase: folP.
Step 11: Dihydropteroate <=> Dihydrofolate. ATP + Dihydropteroate + L-Glutamate <=> ADP + Orthophosphate + Dihydrofolate (R02237, EC 6.3.2.12, 6.3.2.17). Catalysed by dihydrofolate synthase / folylpolyglutamate synthase: QEV83_16760.
Step 12: Dihydrofolate <=> Tetrahydrofolate. Tetrahydrofolate + NAD+ <=> Dihydrofolate + NADH + H+ (R00936, EC 1.5.1.3). Catalysed by dihydrofolate reductase: QEV83_02160. Alternatively: Tetrahydrofolate + NADP+ <=> Dihydrofolate + NADPH + H+ (R00939, EC 1.5.1.3). Catalysed by dihydrofolate reductase: QEV83_02160.

Cobalamin biosynthesis, aerobic, uroporphyrinogen III => precorrin 2 => cobyrinate a,c-diamide (module M00925, partly present):
Step 1: Uroporphyrinogen III <=> Precorrin 2. Reaction R03194 (cysG), as in step 1 of module M00924.
Step 2: Precorrin 2 <=> Precorrin 3A. S-Adenosyl-L-methionine + Precorrin 2 <=> S-Adenosyl-L-homocysteine + Precorrin 3A + H+ (R03948, EC 2.1.1.130). Catalysed by precorrin-2/cobalt-factor-2 C20-methyltransferase: QEV83_04150.
Step 3: Precorrin 3A <=> Precorrin 3B. Precorrin 3A + Oxygen + NADH + H+ <=> Precorrin 3B + NAD+ + H2O (R05217, EC 1.14.13.83). Catalysed by precorrin-3B synthase: cobG (QEV83_04140).
Step 4: Precorrin 3B <=> Precorrin 4. S-Adenosyl-L-methionine + Precorrin 3B <=> S-Adenosyl-L-homocysteine + Precorrin 4 (R05180, EC 2.1.1.131). Catalysed by precorrin-3B C17-methyltransferase / cobalt-factor III methyltransferase: cobJ.
Step 5: Precorrin 4 <=> Precorrin 5. S-Adenosyl-L-methionine + Precorrin 4 <=> S-Adenosyl-L-homocysteine + Precorrin 5 (R05181, EC 2.1.1.133). Catalysed by precorrin-4/cobalt-precorrin-4 C11-methyltransferase: cobM.
Step 6: Precorrin 5 <=> Precorrin 6X. Reaction R05219. No gene is listed for this step.
Step 7: Precorrin 6X <=> Precorrin 6Y. Precorrin 6Y + NADP+ <=> Precorrin 6X + NADPH + H+ (R05150, EC 1.3.1.54). Catalysed by precorrin-6A/cobalt-precorrin-6A reductase: QEV83_04160.
Step 8: Precorrin 6Y <=> Precorrin 8X. 2 S-Adenosyl-L-methionine + Precorrin 6Y <=> 2 S-Adenosyl-L-homocysteine + Precorrin 8X + CO2 (R05149, EC 2.1.1.132). Catalysed by precorrin-6B C5,15-methyltransferase / cobalt-precorrin-6B C5,C15-methyltransferase: cbiE.
Step 9: Precorrin 8X <=> Hydrogenobyrinate (R05177, EC 5.4.99.61). Catalysed by precorrin-8X/cobalt-precorrin-8 methylmutase: QEV83_04145.
Step 10: Hydrogenobyrinate <=> Hydrogenobyrinate a,c diamide. Hydrogenobyrinate + 2 L-Glutamine + 2 ATP + 2 H2O <=> Hydrogenobyrinate a,c diamide + 2 Orthophosphate + 2 L-Glutamate + 2 ADP (R05224, EC 6.3.5.9). Catalysed by cobyrinic acid a,c-diamide synthase: QEV83_08355.
Step 11: Hydrogenobyrinate a,c diamide <=> Cob(II)yrinate a,c diamide. Hydrogenobyrinate a,c diamide + Cobalt ion + ATP + H2O <=> Cob(II)yrinate a,c diamide + Orthophosphate + ADP + H+ (R05227, EC 6.6.1.2). Catalysed by cobaltochelatase CobN: cobN (QEV83_04135); cobaltochelatase CobS: cobS (QEV83_18955); cobaltochelatase CobT: cobT (QEV83_18960).

Heme biosynthesis, plants and bacteria, glutamate => heme (module M00121, partly present):
Step 1: L-Glutamate <=> L-Glutamyl-tRNA(Glu). tRNA(Glu) + L-Glutamate + ATP <=> L-Glutamyl-tRNA(Glu) + Diphosphate + AMP (R05578, EC 6.1.1.17). Catalysed by glutamyl-tRNA synthetase: gltX (QEV83_12000), QEV83_18595.
Step 2: L-Glutamyl-tRNA(Glu) <=> (S)-4-Amino-5-oxopentanoate. Reaction R04109. No gene is listed for this step.
Step 3: (S)-4-Amino-5-oxopentanoate <=> 5-Aminolevulinate. 5-Aminolevulinate <=> (S)-4-Amino-5-oxopentanoate (R02272, EC 5.4.3.8). Catalysed by glutamate-1-semialdehyde 2,1-aminomutase: QEV83_00290.
Step 4: 5-Aminolevulinate <=> Porphobilinogen. 2 5-Aminolevulinate <=> Porphobilinogen + 2 H2O (R00036, EC 4.2.1.24). Catalysed by porphobilinogen synthase: hemB (QEV83_06735).
Step 5: Porphobilinogen <=> Hydroxymethylbilane. 4 Porphobilinogen + H2O <=> Hydroxymethylbilane + 4 Ammonia (R00084, EC 2.5.1.61). Catalysed by hydroxymethylbilane synthase: hemC (QEV83_01865).
Step 6: Hydroxymethylbilane <=> Uroporphyrinogen III. Hydroxymethylbilane <=> Uroporphyrinogen III + H2O (R03165, EC 4.2.1.75). Catalysed by uroporphyrinogen-III synthase: QEV83_08975, QEV83_09700.
Step 7: Uroporphyrinogen III <=> Coproporphyrinogen III. Uroporphyrinogen III <=> Coproporphyrinogen III + 4 CO2 (R03197, EC 4.1.1.37). Catalysed by uroporphyrinogen decarboxylase: hemE (QEV83_12155).
Step 8: Coproporphyrinogen III <=> Protoporphyrinogen IX. Coproporphyrinogen III + Oxygen <=> Protoporphyrinogen IX + 2 CO2 + 2 H2O (R03220, EC 1.3.3.3). Catalysed by coproporphyrinogen III oxidase: hemF (QEV83_07580).
Step 9: Protoporphyrinogen IX <=> Protoporphyrin. Protoporphyrinogen IX + 3 Acceptor <=> Protoporphyrin + 3 Reduced acceptor (R12605, EC 1.3.99.-). Catalysed by protoporphyrinogen IX oxidase: hemJ (QEV83_12150).
Step 10: Protoporphyrin <=> Heme. Protoporphyrin + Fe2+ <=> Heme + 2 H+ (R00310, EC 4.98.1.1). Catalysed by protoporphyrin/coproporphyrin ferrochelatase: hemH (QEV83_19005).

Cobalamin biosynthesis, cobyrinate a,c-diamide => cobalamin (module M00122, partly present):
Step 1: Cob(II)yrinate a,c diamide <=> Adenosyl cobyrinate a,c diamide. 2 ATP + 2 Cob(II)yrinate a,c diamide + [Reduced NADPH---hemoprotein reductase] <=> 2 Triphosphate + 2 Adenosyl cobyrinate a,c diamide + [Oxidized NADPH---hemoprotein reductase] (R12184, EC 2.5.1.17). Catalysed by cob(I)alamin adenosyltransferase: QEV83_13640; cob(I)alamin adenosyltransferase: cobO (QEV83_14690).
Step 2: Adenosyl cobyrinate a,c diamide <=> Adenosyl cobyrinate hexaamide. Adenosyl cobyrinate a,c diamide + 4 L-Glutamine + 4 ATP + 4 H2O <=> Adenosyl cobyrinate hexaamide + 4 L-Glutamate + 4 Orthophosphate + 4 ADP (R05225, EC 6.3.5.10). Catalysed by adenosylcobyric acid synthase: QEV83_14695.
Step 3: Adenosyl cobyrinate hexaamide <=> Adenosyl cobinamide. ATP + Adenosyl cobyrinate hexaamide + (R)-1-Aminopropan-2-ol <=> ADP + Orthophosphate + Adenosyl cobinamide (R07302, EC 6.3.1.10). Catalysed by cobalamin biosynthesis protein CobC: cobD (QEV83_14705); adenosylcobinamide-phosphate synthase: cbiB (QEV83_14700).
Step 4: Adenosyl cobinamide <=> Adenosyl cobinamide phosphate. Adenosyl cobinamide + ATP <=> Adenosyl cobinamide phosphate + ADP (R05221, EC 2.7.1.156). Catalysed by adenosylcobinamide kinase / adenosylcobinamide-phosphate guanylyltransferase: cobU (QEV83_03700). Alternatively: Adenosyl cobinamide + GTP <=> Adenosyl cobinamide phosphate + GDP (R06558, EC 2.7.1.156). Catalysed by adenosylcobinamide kinase / adenosylcobinamide-phosphate guanylyltransferase: cobU.
- Alternative to steps 3-4: Adenosyl cobyrinate hexaamide <=> Adenosyl cobinamide phosphate. Adenosyl cobyrinate hexaamide + D-1-Aminopropan-2-ol O-phosphate + ATP <=> Adenosyl cobinamide phosphate + ADP + Orthophosphate (R06529, EC 6.3.1.10). Catalysed by cobalamin biosynthesis protein CobC: cobD; adenosylcobinamide-phosphate synthase: cbiB.
Step 5: Adenosyl cobinamide phosphate <=> Adenosine-GDP-cobinamide. Adenosyl cobinamide phosphate + GTP <=> Adenosine-GDP-cobinamide + Diphosphate (R05222, EC 2.7.7.62). Catalysed by adenosylcobinamide kinase / adenosylcobinamide-phosphate guanylyltransferase: cobU.
Step 6: New starting compound: Dimethylbenzimidazole <=> N1-(5-Phospho-alpha-D-ribosyl)-5,6-dimethylbenzimidazole. Nicotinate D-ribonucleotide + Dimethylbenzimidazole <=> Nicotinate + N1-(5-Phospho-alpha-D-ribosyl)-5,6-dimethylbenzimidazole + H+ (R04148, EC 2.4.2.21). Catalysed by nicotinate-nucleotide--dimethylbenzimidazole phosphoribosyltransferase: cobT (QEV83_16690).
Step 7: N1-(5-Phospho-alpha-D-ribosyl)-5,6-dimethylbenzimidazole <=> alpha-Ribazole. Reaction R04594. No gene is listed for this step.
Step 8: Adenosine-GDP-cobinamide + alpha-Ribazole <=> Cobamide coenzyme. Cobamide coenzyme + GMP <=> Adenosine-GDP-cobinamide + alpha-Ribazole (R05223, EC 2.7.8.26). Catalysed by adenosylcobinamide-GDP ribazoletransferase: cobS (QEV83_16675).

Riboflavin biosynthesis, plants and bacteria, GTP => riboflavin/FMN/FAD (module M00125, partly present):
Step 1: GTP <=> 2,5-Diamino-6-(5-phospho-D-ribosylamino)pyrimidin-4(3H)-one. GTP + 4 H2O <=> Formate + 2,5-Diamino-6-(5-phospho-D-ribosylamino)pyrimidin-4(3H)-one + 2 Orthophosphate (R00425, EC 3.5.4.25). Catalysed by 3,4-dihydroxy 2-butanone 4-phosphate synthase / GTP cyclohydrolase II: ribB (QEV83_14660).
Step 2: 2,5-Diamino-6-(5-phospho-D-ribosylamino)pyrimidin-4(3H)-one <=> 5-Amino-6-(5'-phosphoribosylamino)uracil. 2,5-Diamino-6-(5-phospho-D-ribosylamino)pyrimidin-4(3H)-one + H2O <=> 5-Amino-6-(5'-phosphoribosylamino)uracil + Ammonia (R03459, EC 3.5.4.26). Catalysed by diaminohydroxyphosphoribosylaminopyrimidine deaminase / 5-amino-6-(5-phosphoribosylamino)uracil reductase: ribD (QEV83_00080).
Step 3: 5-Amino-6-(5'-phosphoribosylamino)uracil <=> 5-Amino-6-(5'-phospho-D-ribitylamino)uracil. 5-Amino-6-(5'-phospho-D-ribitylamino)uracil + NADP+ <=> 5-Amino-6-(5'-phosphoribosylamino)uracil + NADPH + H+ (R03458, EC 1.1.1.193). Catalysed by diaminohydroxyphosphoribosylaminopyrimidine deaminase / 5-amino-6-(5-phosphoribosylamino)uracil reductase: ribD.
Step 4: 5-Amino-6-(5'-phospho-D-ribitylamino)uracil <=> 5-Amino-6-(1-D-ribitylamino)uracil. Reaction R07280. No gene is listed for this step.
Step 5: New starting compound: D-Ribulose 5-phosphate <=> L-3,4-Dihydroxybutan-2-one 4-phosphate. D-Ribulose 5-phosphate <=> L-3,4-Dihydroxybutan-2-one 4-phosphate + Formate (R07281, EC 4.1.99.12). Catalysed by 3,4-dihydroxy 2-butanone 4-phosphate synthase / GTP cyclohydrolase II: ribB.
Step 6: 5-Amino-6-(1-D-ribitylamino)uracil + L-3,4-Dihydroxybutan-2-one 4-phosphate <=> 6,7-Dimethyl-8-(D-ribityl)lumazine. 5-Amino-6-(1-D-ribitylamino)uracil + L-3,4-Dihydroxybutan-2-one 4-phosphate <=> 6,7-Dimethyl-8-(D-ribityl)lumazine + 2 H2O + Orthophosphate (R04457, EC 2.5.1.78). Catalysed by 6,7-dimethyl-8-ribityllumazine synthase: ribH (QEV83_18805).
Step 7: 6,7-Dimethyl-8-(D-ribityl)lumazine <=> Riboflavin. 2 6,7-Dimethyl-8-(D-ribityl)lumazine <=> Riboflavin + 5-Amino-6-(1-D-ribitylamino)uracil (R00066, EC 2.5.1.9). Catalysed by riboflavin synthase: QEV83_00085.
Step 8: Riboflavin <=> FMN. ATP + Riboflavin <=> ADP + FMN (R00549, EC 2.7.1.26). Catalysed by riboflavin kinase / FMN adenylyltransferase: QEV83_08340.
Step 9: FMN <=> FAD. ATP + FMN <=> Diphosphate + FAD (R00161, EC 2.7.7.2). Catalysed by riboflavin kinase / FMN adenylyltransferase: QEV83_08340.

Deoxyribonucleotide biosynthesis, ADP/GDP/CDP/UDP => dATP/dGTP/dCTP/dUTP (module M00053, partly present):
Step 1: ADP <=> dADP. dADP + Thioredoxin disulfide + H2O <=> Thioredoxin + ADP (R02017, EC 1.17.4.1). Catalysed by ribonucleoside-diphosphate reductase alpha chain: QEV83_13195.
Step 2: dADP <=> dATP. ATP + dADP <=> ADP + dATP (R01137, EC 2.7.4.6). Catalysed by nucleoside-diphosphate kinase: ndk.
Step 3: New starting compound: GDP <=> dGDP. dGDP + Thioredoxin disulfide + H2O <=> GDP + Thioredoxin (R02019, EC 1.17.4.1). Catalysed by ribonucleoside-diphosphate reductase alpha chain: QEV83_13195.
Step 4: dGDP <=> dGTP. ATP + dGDP <=> ADP + dGTP (R01857, EC 2.7.4.6). Catalysed by nucleoside-diphosphate kinase: ndk.
Step 5: New starting compound: CDP <=> dCDP. dCDP + Thioredoxin disulfide + H2O <=> Thioredoxin + CDP (R02024, EC 1.17.4.1). Catalysed by ribonucleoside-diphosphate reductase alpha chain: QEV83_13195.
Step 6: dCDP <=> dCTP. ATP + dCDP <=> ADP + dCTP (R02326, EC 2.7.4.6). Catalysed by nucleoside-diphosphate kinase: ndk.
Step 7: New starting compound: UDP <=> dUDP. dUDP + Thioredoxin disulfide + H2O <=> Thioredoxin + UDP (R02018, EC 1.17.4.1). Catalysed by ribonucleoside-diphosphate reductase alpha chain: QEV83_13195.
Step 8: dUDP <=> dUTP. ATP + dUDP <=> ADP + dUTP (R02331, EC 2.7.4.6). Catalysed by nucleoside-diphosphate kinase: ndk.

Methionine biosynthesis, aspartate => homoserine => methionine (module M00017, partly present):
Step 1: L-Aspartate <=> 4-Phospho-L-aspartate. Reaction R00480 (QEV83_02365), as in step 1 of module M00016.
Step 2: 4-Phospho-L-aspartate <=> L-Aspartate 4-semialdehyde. Reaction R02291 (QEV83_11660), as in step 2 of module M00016.
Step 3: L-Aspartate 4-semialdehyde <=> L-Homoserine. Reaction R01773 (QEV83_15440), as in step 3 of module M00018. Alternatively: Reaction R01775 (QEV83_15440), as in step 3 of module M00018.
Step 4: L-Homoserine <=> O-Succinyl-L-homoserine. Succinyl-CoA + L-Homoserine <=> CoA + O-Succinyl-L-homoserine (R01777, EC 2.3.1.46). Catalysed by homoserine O-acetyltransferase/O-succinyltransferase: QEV83_17405.
Step 5: O-Succinyl-L-homoserine <=> L-Cystathionine. Reaction R03260. No gene is listed for this step.
Step 6: From the product of step 3: L-Homoserine <=> O-Phospho-L-homoserine. Reaction R01771 (QEV83_15525), as in step 4 of module M00018.
Step 7: O-Phospho-L-homoserine <=> L-Cystathionine. Reaction R13363. No gene is listed for this step.
Step 8: L-Cystathionine <=> L-Homocysteine. L-Cystathionine + H2O <=> L-Homocysteine + Ammonia + Pyruvate (R01286, EC 4.4.1.13). Catalysed by cysteine-S-conjugate beta-lyase: metC (QEV83_09930).
Step 9: L-Homocysteine <=> L-Methionine. 5-Methyltetrahydrofolate + L-Homocysteine <=> Tetrahydrofolate + L-Methionine (R00946, EC 2.1.1.13). Catalysed by 5-methyltetrahydrofolate--homocysteine methyltransferase: metH (QEV83_18050).

Ethylmalonyl pathway (module M00373, partly present):
Step 1: Acetyl-CoA <=> Acetoacetyl-CoA. 2 Acetyl-CoA <=> CoA + Acetoacetyl-CoA (R00238, EC 2.3.1.9). Catalysed by acetyl-CoA C-acetyltransferase: QEV83_07640, QEV83_14750, QEV83_17270.
Step 2: Acetoacetyl-CoA <=> (R)-3-Hydroxybutanoyl-CoA. (R)-3-Hydroxybutanoyl-CoA + NADP+ <=> Acetoacetyl-CoA + NADPH + H+ (R01977, EC 1.1.1.36). Catalysed by acetoacetyl-CoA reductase: phbB (QEV83_08700), phbB (QEV83_11040), phbB (QEV83_14745).
Step 3: (R)-3-Hydroxybutanoyl-CoA <=> Crotonoyl-CoA. Reaction R03027. No gene is listed for this step.
Step 4: Crotonoyl-CoA <=> (2S)-Ethylmalonyl-CoA. Reaction R09291. No gene is listed for this step.
Step 5: (2S)-Ethylmalonyl-CoA <=> (2R)-Ethylmalonyl-CoA (R09979, EC 5.1.99.1). Catalysed by methylmalonyl-CoA/ethylmalonyl-CoA epimerase: mce.
Step 6: (2R)-Ethylmalonyl-CoA <=> (2S)-Methylsuccinyl-CoA. Reaction R09292. No gene is listed for this step.
Step 7: (2S)-Methylsuccinyl-CoA <=> 2-Methylfumaryl-CoA. Reaction R09293. No gene is listed for this step.
Step 8: 2-Methylfumaryl-CoA <=> L-erythro-3-Methylmalyl-CoA. Reaction R05076. No gene is listed for this step.
Step 9: L-erythro-3-Methylmalyl-CoA <=> Propanoyl-CoA + Glyoxylate. Propanoyl-CoA + Glyoxylate <=> L-erythro-3-Methylmalyl-CoA (R00934, EC 4.1.3.24). Catalysed by malyl-CoA/(S)-citramalyl-CoA lyase: QEV83_04540.
Step 10: Glyoxylate <=> L-Malyl-CoA. Reaction R00473 (QEV83_04540), as in step 9 of module M00346.
Step 11: L-Malyl-CoA <=> (S)-Malate. Reaction R10612. No gene is listed for this step.
Step 12: From the product of step 9: Propanoyl-CoA <=> (S)-Methylmalonyl-CoA. Reaction R01859 (QEV83_19210, QEV83_19195), as in step 1 of module M00741.
Step 13: (S)-Methylmalonyl-CoA <=> (R)-Methylmalonyl-CoA. Reaction R02765 (mce), as in step 2 of module M00741.
Step 14: (R)-Methylmalonyl-CoA <=> Succinyl-CoA. Reaction R00833 (scpA, QEV83_13305), as in step 3 of module M00741.

C5 isoprenoid biosynthesis, non-mevalonate pathway (module M00096, partly present):
Step 1: D-Glyceraldehyde 3-phosphate + Pyruvate <=> 1-Deoxy-D-xylulose 5-phosphate. Pyruvate + D-Glyceraldehyde 3-phosphate <=> 1-Deoxy-D-xylulose 5-phosphate + CO2 (R05636, EC 2.2.1.7). Catalysed by 1-deoxy-D-xylulose-5-phosphate synthase: dxs (QEV83_04780).
